Monobactam biosynthesis - Pseudoalteromonas sp. SD03
KEGG pathway pssd00261
Organism: Pseudoalteromonas sp. SD03 (Prokaryotes > Bacteria > other Gammaproteobacteria > Pseudoalteromonas)
Projected from a reference pathway through KEGG orthologs, so not all of it need apply to this organism.
Only part of this genome's gene assignments is listed here.
Class: Metabolism > Biosynthesis of other secondary metabolites

Reactions
L-Aspartate => 4-Phospho-L-aspartate. ATP + L-Aspartate <=> ADP + 4-Phospho-L-aspartate (R00480, EC 2.7.2.4). Catalysed by bifunctional aspartokinase / homoserine dehydrogenase 1: thrA (ABZP26_03900).
Sulfate => Adenylyl sulfate. ATP + Sulfate <=> Diphosphate + Adenylyl sulfate (R00529, EC 2.7.7.4). Catalysed by sulfate adenylyltransferase subunit 2: cysD (ABZP26_01120).
(2S,4S)-4-Hydroxy-2,3,4,5-tetrahydrodipicolinate => 2,3,4,5-Tetrahydrodipicolinate. 2,3,4,5-Tetrahydrodipicolinate + NAD+ + H2O <=> (2S,4S)-4-Hydroxy-2,3,4,5-tetrahydrodipicolinate + NADH + H+ (R04198, EC 1.17.1.8). Catalysed by 4-hydroxy-tetrahydrodipicolinate reductase: dapB (ABZP26_09685).
(2S,4S)-4-Hydroxy-2,3,4,5-tetrahydrodipicolinate => 2,3,4,5-Tetrahydrodipicolinate. 2,3,4,5-Tetrahydrodipicolinate + NADP+ + H2O <=> (2S,4S)-4-Hydroxy-2,3,4,5-tetrahydrodipicolinate + NADPH + H+ (R04199, EC 1.17.1.8). Catalysed by 4-hydroxy-tetrahydrodipicolinate reductase: dapB.
